Fructose and mannose metabolism in Butyrivibrio fibrisolvens DSM 3071
Subsystem of EMBL GEMs Butyrivibrio fibrisolvens DSM 3071, a genome-scale metabolic model of Butyrivibrio fibrisolvens DSM 3071. It holds 4 reactions and 2 genes.
The model file names no subsystems; reactions are grouped by the subsystem or pathway that their identifiers have in BiGG, VMH, KEGG or MetaCyc, so a group may be only a fragment of its pathway.

reaction | equation | compartment | EC | gene rule | PMID
FBA2: D Fructose 1 phosphate D glyceraldehyde 3 phosphate lyase | D-Fructose 1-phosphate ⇌ Dihydroxyacetone phosphate + D-Glyceraldehyde | cytosol | 4.1.2.13 | fba | -
MAN1PT: Mannose 1 phosphate guanylyltransferase | GTP + H+ + D-Mannose 1-phosphate → GDP-D-mannose + Diphosphate | cytosol | 2.7.7.13 | WAA20_RS03040 | -
RMNt: L-rhamnose transport via proton symport | H+ [extracellular space] + L-Rhamnose [extracellular space] → H+ [cytosol] + L-Rhamnose [cytosol] | several | - | - | -
SBTD_D2: D sorbitol dehydrogenase  D fructose producing | NAD+ + D-Sorbitol → D-Fructose + H+ + NADH | cytosol | 1.1.1.15 | - | -

Genes: fba, WAA20_RS03040